Tryptophan metabolism in Lactiplantibacillus plantarum WCFS1
Subsystem of LPL_RA5 (Devlin-Moyer/macaw), a genome-scale metabolic model of Lactiplantibacillus plantarum WCFS1. It holds 6 reactions and 6 genes.

1. Indole-3-acetaldehyde:NAD+ oxidoreductase, EC 1.2.1.3
   H2O + NAD+ + Indole-3-acetaldehyde <-> NADH + H+ + Indole-3-acetate  (system)
   Genes: lp_0047

2. 3-Indoleacetonitrile aminohydrolase, EC 3.5.5.1
   2 H2O + 3-Indoleacetonitrile -> Ammonia + Indole-3-acetate  (system)
   Genes: lp_0433

3. 2-Amino-3-carboxymuconate semialdehyde carboxy-lyase, EC 4.1.1.45
   2-Amino-3-carboxymuconate semialdehyde <-> CO2 + 2-Aminomuconate semialdehyde  (system)
   Genes: lp_2961 or lp_3228

4. 5-Hydroxyindoleacetaldehyde:NAD+ oxidoreductase, EC 1.2.1.3
   H2O + NAD+ + 5-Hydroxyindoleacetaldehyde <-> NADH + H+ + 5-Hydroxyindoleacetate  (system)
   Genes: lp_0047

5. anthranilate,FAD:oxygen oxidoreductase (3-hydroxylating), EC 1.14.14.8
   Oxygen + Anthranilate + FADH2 -> H2O + FAD + 3-Hydroxyanthranilate  (system)
   Genes: lp_0070

6. Hydorogen-peroxide:hydrogen-peroxide oxidoreductase, EC 1.11.1.6, 1.11.1.21
   4 Oxygen + 2 3-Hydroxyanthranilate -> 2 Hydrogen peroxide + 2 H+ + 2 O2.- + Cinnavalininate  (system)
   Genes: lp_3578

Genes: lp_3578, lp_0047, lp_0433, lp_2961, lp_3228, lp_0070